Lysine biosynthesis in Fructilactobacillus fructivorans
Subsystem of Lactobacillus fructivorans strain ATCC 27394 (Tjmoutinho/Lactobacillus), a genome-scale metabolic model of Fructilactobacillus fructivorans. It holds 7 reactions and 6 genes.
The model file names no subsystems; reactions are grouped by the subsystem or pathway that their identifiers have in BiGG, VMH, KEGG or MetaCyc, so a group may be only a fragment of its pathway.

1. N6-Acetyl-LL-2,6-diaminoheptanedioate amidohydrolase (rxn01972_c), EC 3.5.1.47
   H2O + N-acetyl-LL-2,6-diaminopimelate <-> Acetate + LL-2,6-Diaminopimelate  (cytosol)
   Genes: 1614_._11_._peg_._1393

2. LL-2,6-Diaminoheptanedioate 2-epimerase (rxn01974_c), EC 5.1.1.7
   LL-2,6-Diaminopimelate <-> meso-2,6-Diaminopimelate  (cytosol)
   Genes: 1614_._11_._peg_._1387 or 1614_._11_._peg_._1388

3. meso-2,6-diaminoheptanedioate carboxy-lyase (L-lysine-forming) (rxn00313_c), EC 4.1.1.20
   H+ + meso-2,6-Diaminopimelate <-> CO2 + L-Lysine  (cytosol)
   Genes: 1614_._11_._peg_._1390 or 1614_._11_._peg_._1391

4. UDP-N-acetylmuramoyl-L-alanyl-D-glutamate:(L)-meso-2,6-diaminoheptanedioate gamma-ligase (ADP-forming) (rxn02011_c), EC 6.3.2.13
   ATP + meso-2,6-Diaminopimelate + UDP-N-acetylmuramoyl-L-alanyl-D-glutamate -> ADP + Phosphate + H+ + UDP-N-acetylmuramoyl-L-alanyl-D-gamma-glutamyl-meso-2-6-diaminopimelate  (cytosol)

5. UDP-N-acetylmuramoyl-L-alanyl-D-glutamyl-meso-2,6-diaminoheptanedioate:D-alanyl-D-alanine ligase(ADP-forming) (rxn03164_c), EC 6.3.2.10, 6.3.2.15
   ATP + Ala-Ala + UDP-N-acetylmuramoyl-L-alanyl-D-gamma-glutamyl-meso-2-6-diaminopimelate -> ADP + Phosphate + H+ + UDP-N-acetylmuramoyl-L-alanyl-D-glutamyl-6-carboxy-L-lysyl-D-alanyl- D-alanine  (cytosol)

6. rxn03012 (rxn03012_c), EC 3.5.99.-
   L-2-Amino-6-oxopimelate -> H2O + H+ + tetrahydrodipicolinate  (cytosol)

7. Acetyl-CoA:L-2,3,4,5-tetrahydrodipicolinate N2-acetyltransferase (rxn03030_c), EC 2.3.1.89
   H2O + Acetyl-CoA + tetrahydrodipicolinate <-> CoA + L-2-Acetamido-6-oxopimelate  (cytosol)
   Genes: 1614_._11_._peg_._1392

Genes: 1614_._11_._peg_._1392, 1614_._11_._peg_._1387, 1614_._11_._peg_._1388, 1614_._11_._peg_._1393, 1614_._11_._peg_._1390, 1614_._11_._peg_._1391